Pathway: Biosynthesis of amino acids - Myotis daubentonii (Daubenton's bat)
KEGG pathway mdt01230
Organism: Myotis daubentonii (Daubenton's bat) (Eukaryotes > Animals > Mammals > Chiroptera)
Genes are placed on KEGG's reference pathway by orthology. The organism may not use every step.
Class: Pathway map

## Glycolysis, core module involving three-carbon compounds (module M00002, complete in this genome)
(1) Glycerone phosphate <=> D-Glyceraldehyde 3-phosphate. D-Glyceraldehyde 3-phosphate <=> Glycerone phosphate (R01015, EC 5.3.1.1). Catalysed by triosephosphate isomerase (TIM): TPI1 (132227215).
(2) D-Glyceraldehyde 3-phosphate <=> 3-Phospho-D-glyceroyl phosphate. D-Glyceraldehyde 3-phosphate + Orthophosphate + NAD+ <=> 3-Phospho-D-glyceroyl phosphate + NADH + H+ (R01061, EC 1.2.1.12). Catalysed by glyceraldehyde 3-phosphate dehydrogenase (phosphorylating): GAPDH (132227191).
(3) 3-Phospho-D-glyceroyl phosphate <=> 3-Phospho-D-glycerate. ATP + 3-Phospho-D-glycerate <=> ADP + 3-Phospho-D-glyceroyl phosphate (R01512, EC 2.7.2.3). Catalysed by phosphoglycerate kinase: PGK1 (132223349), 132232916, PGK2 (132236532).
(4) 3-Phospho-D-glycerate <=> 2-Phospho-D-glycerate. 2-Phospho-D-glycerate <=> 3-Phospho-D-glycerate (R01518, EC 5.4.2.11). Catalysed by 2,3-bisphosphoglycerate-dependent phosphoglycerate mutase: PGAM2 (132211247), PGAM1 (132214195), 132240068.
(5) 2-Phospho-D-glycerate <=> Phosphoenolpyruvate. 2-Phospho-D-glycerate <=> Phosphoenolpyruvate + H2O (R00658, EC 4.2.1.11). Catalysed by enolase 1/2/3: ENO3 (132218146), 132225863, ENO2 (132227223), ENO1 (132231722); enolase 4: ENO4 (132214372).
(6) Phosphoenolpyruvate => Pyruvate. ATP + Pyruvate <=> ADP + Phosphoenolpyruvate (R00200, EC 2.7.1.40). Catalysed by pyruvate kinase: PKM (132212429); pyruvate kinase isozymes R/L: PKLR (132220719).

## Pentose phosphate pathway, non-oxidative phase, fructose-6P => ribose-5P (module M00007, complete in this genome)
(1) D-Fructose 6-phosphate + D-Glyceraldehyde 3-phosphate <=> D-Erythrose 4-phosphate + D-Xylulose 5-phosphate (R01067, EC 2.2.1.1). Catalysed by transketolase: TKT (132215290), TKTL1 (132225215), TKTL2 (132234266).
(2) D-Erythrose 4-phosphate + D-Fructose 6-phosphate <=> Sedoheptulose 7-phosphate + D-Glyceraldehyde 3-phosphate. Sedoheptulose 7-phosphate + D-Glyceraldehyde 3-phosphate <=> D-Erythrose 4-phosphate + D-Fructose 6-phosphate (R08575, EC 2.2.1.2). Catalysed by transaldolase: TALDO1 (132241608).
(3) Sedoheptulose 7-phosphate + D-Glyceraldehyde 3-phosphate <=> D-Ribose 5-phosphate + D-Xylulose 5-phosphate (R01641, EC 2.2.1.1). Catalysed by transketolase: TKT, TKTL1, TKTL2.
(4) D-Xylulose 5-phosphate <=> D-Ribulose 5-phosphate. D-Ribulose 5-phosphate <=> D-Xylulose 5-phosphate (R01529, EC 5.1.3.1). Catalysed by ribulose-phosphate 3-epimerase: RPE (132238185).
(5) D-Ribulose 5-phosphate <=> D-Ribose 5-phosphate. D-Ribose 5-phosphate <=> D-Ribulose 5-phosphate (R01056, EC 5.3.1.6). Catalysed by ribose 5-phosphate isomerase A: RPIA (132230631).

## Citrate cycle, first carbon oxidation, oxaloacetate => 2-oxoglutarate (module M00010, complete in this genome)
(1) Oxaloacetate + Acetyl-CoA => Citrate. Citrate + CoA <=> Acetyl-CoA + H2O + Oxaloacetate (R00351, EC 2.3.3.1). Catalysed by citrate synthase: CS (132227759).
(2) Citrate => Isocitrate. Citrate <=> cis-Aconitate + H2O (R01325, EC 4.2.1.3). Catalysed by aconitate hydratase: ACO1 (132211840), ACO2 (132225811). Then: Isocitrate <=> cis-Aconitate + H2O (R01900, EC 4.2.1.3). Catalysed by aconitate hydratase: ACO1, ACO2. Alternatively: Citrate <=> Isocitrate (R01324, EC 4.2.1.3). Catalysed by aconitate hydratase: ACO1, ACO2.
(3) Isocitrate => 2-Oxoglutarate. Isocitrate + NADP+ <=> Oxalosuccinate + NADPH + H+ (R01899, EC 1.1.1.42). Catalysed by isocitrate dehydrogenase: IDH2 (132222825), IDH1 (132238176). Then: Oxalosuccinate <=> 2-Oxoglutarate + CO2 (R00268, EC 1.1.1.42). Catalysed by isocitrate dehydrogenase: IDH2, IDH1. Alternatively: Isocitrate + NADP+ <=> 2-Oxoglutarate + CO2 + NADPH + H+ (R00267, EC 1.1.1.42). Catalysed by isocitrate dehydrogenase: IDH2, IDH1. Alternatively: Isocitrate + NAD+ <=> 2-Oxoglutarate + CO2 + NADH + H+ (R00709, EC 1.1.1.41). Catalysed by isocitrate dehydrogenase (NAD+): IDH3A (132222916), IDH3G (132224916), 132235547, IDH3B (132239432).

## Proline biosynthesis, glutamate => proline (module M00015, complete in this genome)
(1) L-Glutamate => L-Glutamyl 5-phosphate. ATP + L-Glutamate <=> ADP + L-Glutamyl 5-phosphate (R00239, EC 2.7.2.11). Catalysed by delta-1-pyrroline-5-carboxylate synthetase: ALDH18A1 (132214170).
(2) L-Glutamyl 5-phosphate => L-Glutamate 5-semialdehyde. L-Glutamate 5-semialdehyde + Orthophosphate + NADP+ <=> L-Glutamyl 5-phosphate + NADPH + H+ (R03313, EC 1.2.1.41). Catalysed by delta-1-pyrroline-5-carboxylate synthetase: ALDH18A1.
(3) L-Glutamate 5-semialdehyde => (S)-1-Pyrroline-5-carboxylate. L-Glutamate 5-semialdehyde <=> (S)-1-Pyrroline-5-carboxylate + H2O (R03314). Non-enzymatic.
(4) (S)-1-Pyrroline-5-carboxylate => L-Proline. L-Proline + NADP+ <=> (S)-1-Pyrroline-5-carboxylate + NADPH + H+ (R01251, EC 1.5.1.2). Catalysed by pyrroline-5-carboxylate reductase: PYCR1 (132219223), PYCR3 (132219817), PYCR2 (132222614).

## Cysteine biosynthesis, homocysteine + serine => cysteine (module M00338, complete in this genome)
(1) L-Serine + L-Homocysteine => L-Cystathionine. L-Serine + L-Homocysteine <=> L-Cystathionine + H2O (R01290, EC 4.2.1.22). Catalysed by cystathionine beta-synthase: CBS (132229919).
(2) L-Cystathionine => L-Cysteine. L-Cystathionine + H2O <=> L-Cysteine + Ammonia + 2-Oxobutanoate (R01001, EC 4.4.1.1). Catalysed by cystathionine gamma-lyase: CTH (132230946).

## Urea cycle (module M00029, partly present)
(1) Ammonia => Carbamoyl phosphate. 2 ATP + Ammonia + CO2 + H2O <=> 2 ADP + Orthophosphate + Carbamoyl phosphate (R00149, EC 6.3.4.16). Catalysed by carbamoyl-phosphate synthase (ammonia): CPS1 (132238193).
(2) Carbamoyl phosphate + L-Ornithine => L-Citrulline. Reaction R01398. No gene is listed for this step.
(3) L-Citrulline + L-Aspartate => N-(L-Arginino)succinate. ATP + L-Citrulline + L-Aspartate <=> AMP + Diphosphate + N-(L-Arginino)succinate (R01954, EC 6.3.4.5). Catalysed by argininosuccinate synthase: ASS1 (132212486).
(4) N-(L-Arginino)succinate => L-Arginine + Fumarate. N-(L-Arginino)succinate <=> Fumarate + L-Arginine (R01086, EC 4.3.2.1). Catalysed by argininosuccinate lyase: ASL (132233153).
(5) L-Arginine => L-Ornithine + Urea. L-Arginine + H2O <=> L-Ornithine + Urea (R00551, EC 3.5.3.1). Catalysed by arginase: ARG2 (132232902), ARG1 (132236886).

## Serine biosynthesis, glycerate-3P => serine (module M00020, partly present)
(1) 3-Phospho-D-glycerate <=> 3-Phosphonooxypyruvate. 3-Phospho-D-glycerate + NAD+ <=> 3-Phosphonooxypyruvate + NADH + H+ (R01513, EC 1.1.1.95). Catalysed by D-3-phosphoglycerate dehydrogenase / 2-oxoglutarate reductase: PHGDH (132220902).
(2) 3-Phosphonooxypyruvate <=> O-Phospho-L-serine. Reaction R04173. No gene is listed for this step.
(3) O-Phospho-L-serine => L-Serine. O-Phospho-L-serine + H2O <=> L-Serine + Orthophosphate (R00582, EC 3.1.3.3). Catalysed by phosphoserine phosphatase: PSPH (132233142).

## Further reactions
  3-Methyl-2-oxobutanoic acid <=> L-Valine. L-Valine + 2-Oxoglutarate <=> 3-Methyl-2-oxobutanoic acid + L-Glutamate (R01214, EC 2.6.1.42). Catalysed by branched-chain amino acid aminotransferase: BCAT2 (132216628), BCAT1 (132227383).
  (S)-3-Methyl-2-oxopentanoic acid <=> L-Isoleucine. L-Isoleucine + 2-Oxoglutarate <=> (S)-3-Methyl-2-oxopentanoic acid + L-Glutamate (R02199, EC 2.6.1.42). Catalysed by branched-chain amino acid aminotransferase: BCAT2, BCAT1.
  L-Homocysteine => L-Methionine. 5-Methyltetrahydrofolate + L-Homocysteine <=> Tetrahydrofolate + L-Methionine (R00946, EC 2.1.1.13). Catalysed by 5-methyltetrahydrofolate--homocysteine methyltransferase: MTR (132222524).
  L-Glutamate => N-Acetyl-L-glutamate. Acetyl-CoA + L-Glutamate <=> CoA + N-Acetyl-L-glutamate (R00259, EC 2.3.1.1). Catalysed by N-acetylglutamate synthase: NAGS (132218717).
  L-Threonine => 2-Oxobutanoate. L-Threonine <=> 2-Oxobutanoate + Ammonia (R00996, EC 4.3.1.19). Catalysed by L-serine/L-threonine ammonia-lyase: SDSL (132221761), SDS (132221976).
  L-Methionine => S-Adenosyl-L-methionine. Orthophosphate + Diphosphate + S-Adenosyl-L-methionine <=> ATP + L-Methionine + H2O (R00177, EC 2.5.1.6). Catalysed by S-adenosylmethionine synthetase: MAT2A (132213145), MAT1A (132214768), MAT2B (132235937).
  N-Acetylornithine => L-Ornithine. N-Acetylornithine + H2O <=> Acetate + L-Ornithine (R00669, EC 3.5.1.14). Catalysed by aminoacylase: ACY1 (132215797).
  D-Fructose 6-phosphate <=> D-Fructose 1,6-bisphosphate. ATP + D-Fructose 6-phosphate <=> ADP + D-Fructose 1,6-bisphosphate (R00756, EC 2.7.1.11). Catalysed by 6-phosphofructokinase 1: PFKP (132215207), PFKM (132227507), PFKL (132229934).
  D-Fructose 1,6-bisphosphate <=> D-Glyceraldehyde 3-phosphate. D-Fructose 1,6-bisphosphate <=> Glycerone phosphate + D-Glyceraldehyde 3-phosphate (R01068, EC 4.1.2.13). Catalysed by fructose-bisphosphate aldolase, class I: ALDOB (132212217), ALDOC (132218309), ALDOA (132232778).
  Phenylpyruvate => L-Phenylalanine. L-Phenylalanine + 2-Oxoglutarate <=> Phenylpyruvate + L-Glutamate (R00694, EC 2.6.1.1). Catalysed by aspartate aminotransferase, cytoplasmic: GOT1 (132214218), GOT1L1 (132226443); aspartate aminotransferase, mitochondrial: GOT2 (132217518).
  3-(4-Hydroxyphenyl)pyruvate => L-Tyrosine. L-Tyrosine + 2-Oxoglutarate <=> 3-(4-Hydroxyphenyl)pyruvate + L-Glutamate (R00734, EC 2.6.1.1). Catalysed by aspartate aminotransferase, cytoplasmic: GOT1, GOT1L1; aspartate aminotransferase, mitochondrial: GOT2.
  Pyruvate => Oxaloacetate. ATP + Pyruvate + HCO3- <=> ADP + Orthophosphate + Oxaloacetate (R00344, EC 6.4.1.1). Catalysed by pyruvate carboxylase: PC (132241356).
  L-Aspartate <=> Oxaloacetate. L-Aspartate + 2-Oxoglutarate <=> Oxaloacetate + L-Glutamate (R00355, EC 2.6.1.1). Catalysed by aspartate aminotransferase, cytoplasmic: GOT1, GOT1L1; aspartate aminotransferase, mitochondrial: GOT2.
  L-Aspartate => L-Asparagine. ATP + L-Aspartate + L-Glutamine + H2O <=> AMP + Diphosphate + L-Asparagine + L-Glutamate (R00578, EC 6.3.5.4). Catalysed by asparagine synthase (glutamine-hydrolysing): ASNS (132242973).
  L-Glutamate => L-Glutamine. ATP + L-Glutamate + Ammonia <=> ADP + Orthophosphate + L-Glutamine (R00253, EC 6.3.1.2). Catalysed by glutamine synthetase: GLUL (132220470).
  Glycine <=> L-Serine. 5,10-Methylenetetrahydrofolate + Glycine + H2O <=> Tetrahydrofolate + L-Serine (R00945, EC 2.1.2.1). Catalysed by glycine hydroxymethyltransferase: SHMT1 (132217928), SHMT2 (132227797).
  L-Serine => Pyruvate. L-Serine <=> Pyruvate + Ammonia (R00220, EC 4.3.1.17, 4.3.1.19). Catalysed by L-serine/L-threonine ammonia-lyase: SDSL, SDS.
  2-Oxoglutarate <=> L-Glutamate. L-Alanine + 2-Oxoglutarate <=> Pyruvate + L-Glutamate (R00258, EC 2.6.1.2). Catalysed by alanine transaminase: GPT2 (132217623), GPT (132219865).
  (S)-1-Pyrroline-5-carboxylate => L-Proline. L-Proline + NAD+ <=> (S)-1-Pyrroline-5-carboxylate + NADH + H+ (R01248, EC 1.5.1.2). Catalysed by pyrroline-5-carboxylate reductase: PYCR1, PYCR3, PYCR2.
  L-Phenylalanine => L-Tyrosine. Tetrahydrobiopterin + L-Phenylalanine + Oxygen <=> Dihydrobiopterin + L-Tyrosine + H2O (R01795, EC 1.14.16.1). Catalysed by phenylalanine-4-hydroxylase: PAH (132227105).
  L-Leucine <=> 4-Methyl-2-oxopentanoate. L-Leucine + 2-Oxoglutarate <=> 4-Methyl-2-oxopentanoate + L-Glutamate (R01090, EC 2.6.1.42). Catalysed by branched-chain amino acid aminotransferase: BCAT2, BCAT1.

## Modules complete in this genome
  Cysteine biosynthesis, homocysteine + serine => cysteine (M00338)
  Citrate cycle, first carbon oxidation, oxaloacetate => 2-oxoglutarate (M00010)
  Glycolysis, core module involving three-carbon compounds (M00002)
  Pentose phosphate pathway, non-oxidative phase, fructose-6P => ribose-5P (M00007)
  Proline biosynthesis, glutamate => proline (M00015)
